One subsystem of AGORA2 Enterococcus faecium E1627, a genome-scale metabolic model of Enterococcus faecium E1627, version 2.01: 18 reactions and 3 genes.

1. Hydrolysis of L-alanyl-L-aspartate, EC 3.4.11.23
   L-alanyl-L-aspartate + H2O <-> L-alanine + L-aspartate  (cytosol)
   Genes: OIS_RS16605 or OIS_RS16840 or OIS_RS15865
   MetaNetX MNXR63966

2. Hydrolysis of L-alanyl-L-glutamine, EC 3.4.11.23
   L-alanyl-L-glutamine + H2O <-> L-alanine + L-glutamine  (cytosol)
   Genes: OIS_RS16605 or OIS_RS16840 or OIS_RS15865
   MetaNetX MNXR63967

3. Hydrolysis of L-alanyl-L-glutamate, EC 3.4.11.23
   L-alanyl-L-glutamate + H2O <-> L-alanine + L-glutamate  (cytosol)
   Genes: OIS_RS16605 or OIS_RS16840 or OIS_RS15865
   MetaNetX MNXR46338

4. Hydrolysis of L-alanylglycine, EC 3.4.11.23
   L-alanylglycine + H2O <-> L-alanine + Glycine  (cytosol)
   Genes: OIS_RS16605 or OIS_RS16840 or OIS_RS15865
   MetaNetX MNXR63968

5. Hydrolysis of L-alanyl-L-histidine, EC 3.4.11.23
   L-alanyl-L-histidine + H2O <-> L-alanine + L-histidine  (cytosol)
   Genes: OIS_RS16605 or OIS_RS16840 or OIS_RS15865
   MetaNetX MNXR63969

6. Hydrolysis of L-alanyl-L-leucine, EC 3.4.11.23
   L-alanyl-L-leucine + H2O <-> L-alanine + L-leucine  (cytosol)
   Genes: OIS_RS16605 or OIS_RS16840 or OIS_RS15865
   MetaNetX MNXR14387

7. Hydrolysis of L-alanyl-L-threonine, EC 3.4.11.23
   L-alanyl-L-threonine + H2O <-> L-alanine + L-threonine  (cytosol)
   Genes: OIS_RS16605 or OIS_RS16840 or OIS_RS15865
   MetaNetX MNXR80879

8. Hydrolysis of L-methionyl-L-alanine, EC 3.4.11.23
   H2O + L-methionyl-L-alanine <-> L-alanine + L-methionine  (cytosol)
   Genes: OIS_RS16605 or OIS_RS16840 or OIS_RS15865
   MetaNetX MNXR80876

9. Hydrolysis of Glycyl-L-methionine, EC 3.4.11.23
   Glycyl-L-methionine + H2O <-> Glycine + L-methionine  (cytosol)
   Genes: OIS_RS16605 or OIS_RS16840 or OIS_RS15865
   MetaNetX MNXR63965

10. Hydrolysis of Glycyl-L-asparagine, EC 3.4.11.23
   Glycyl-L-asparagine + H2O <-> L-asparagine + Glycine  (cytosol)
   Genes: OIS_RS16605 or OIS_RS16840 or OIS_RS15865
   MetaNetX MNXR63971

11. Hydrolysis of Glycyl-L-aspartate, EC 3.4.11.23
   Glycyl-L-aspartate + H2O <-> L-aspartate + Glycine  (cytosol)
   Genes: OIS_RS16605 or OIS_RS16840 or OIS_RS15865
   MetaNetX MNXR63975

12. Hydrolysis of Glycyl-L-glutamine, EC 3.4.11.23
   Glycyl-L-glutamine + H2O <-> L-glutamine + Glycine  (cytosol)
   Genes: OIS_RS16605 or OIS_RS16840 or OIS_RS15865
   MetaNetX MNXR63972

13. Hydrolysis of Glycyl-L-glutamate, EC 3.4.11.23
   Glycyl-L-glutamate + H2O <-> L-glutamate + Glycine  (cytosol)
   Genes: OIS_RS16605 or OIS_RS16840 or OIS_RS15865
   MetaNetX MNXR63973

14. Hydrolysis of Glycylleucine, EC 3.4.11.2
   Glycylleucine + H2O <-> Glycine + L-leucine  (cytosol)
   Genes: OIS_RS16605 or OIS_RS16840 or OIS_RS15865
   MetaNetX MNXR100349

15. Hydrolysis of Glycylphenylalanine, EC 3.4.11.2
   Glycylphenylalanine + H2O <-> Glycine + L-phenylalanine  (cytosol)
   Genes: OIS_RS16605 or OIS_RS16840 or OIS_RS15865
   MetaNetX MNXR100357

16. Hydrolysis of Prolylglycine, EC 3.4.13.18
   Glycylproline + H2O <-> Glycine + L-proline  (cytosol)
   Genes: OIS_RS16605 or OIS_RS16840 or OIS_RS15865
   MetaNetX MNXR100360

17. Hydrolysis of Glycyl-L-tyrosine, EC 3.4.11.23
   Glycyl-L-tyrosine + H2O <-> Glycine + L-tyrosine  (cytosol)
   Genes: OIS_RS16605 or OIS_RS16840 or OIS_RS15865
   MetaNetX MNXR29607

18. Gly-Cys aminopeptidase
   Gly-Cys + H2O -> L-cysteine + Glycine  (cytosol)
   Genes: OIS_RS16605 or OIS_RS16840 or OIS_RS15865
   MetaNetX MNXR29604

Genes: OIS_RS16605, OIS_RS16840, OIS_RS15865

Subsystem: Peptide metabolism